AGORA2 Pseudomonas aeruginosa DK2: ROS detoxification
Organism: Pseudomonas aeruginosa DK2
3 reactions and 16 genes.
Reactions are grouped by the subsystem they have in other AGORA2 strains.

1. Superoxide Dismutase, EC 1.15.1.1
   2 H+ + 2 superoxide => Hydrogen peroxide + O2  (cytoplasm)
   Genes: PADK2_RS23220 or WP_003094005.1 or PADK2_RS14340 or PADK2_RS22705 or WP_003098862.1 or PADK2_RS14340

2. hydrogen peroxide reductase (thioredoxin), EC 1.11.1.7
   Hydrogen peroxide + Reduced thioredoxin => 2 H2O + Oxidized thioredoxin  (cytoplasm)
   Genes: PADK2_RS21360 or PADK2_RS12910 or PADK2_RS27720 or WP_003102387.1

3. Hydrogen-Peroxide:Hydrogen-Peroxide Oxidoreductase Ec:1.11.1.6
   2 Hydrogen peroxide => 2 H2O + O2  (cytoplasm)
   Genes: WP_003118150.1 or WP_003094881.1 or PADK2_RS24455 or PADK2_RS14920 or WP_003117388.1 or PADK2_RS15935 or PADK2_RS03560 or WP_003094881.1 or WP_003118150.1 or PADK2_RS24455 or PADK2_RS14920 or WP_003117388.1 or PADK2_RS15935 or PADK2_RS03560